A KEGG organism pathway
Organism: Klebsiella sp. PCX (Prokaryotes > Bacteria > Enterobacteria > Klebsiella)
Derived from the reference map by orthology, which does not show that the pathway is active here.
Only part of this genome's gene assignments is listed here.

[Genes]
* GQR96_10405: glycoside hydrolase family 2 [K01192; EC 3.2.1.25]
* ebgA (GQR96_21520): evolved beta-galactosidase subunit alpha [K12111; EC 3.2.1.23]
* GQR96_21525: beta-galactosidase subunit beta [K12112]

Name of this pathway: Other glycan degradation - Klebsiella sp. PCX
KEGG pathway klx00511
Class: Metabolism > Glycan biosynthesis and metabolism
